A KEGG organism pathway
Organism: Synechocystis sp. PCC 6803 PCC-P (Prokaryotes > Bacteria > Cyanobacteriota > Synechocystis)
Genes are placed on KEGG's reference pathway by orthology. The organism may not use every step.

Reaction sequence 1:
Step 1: CO2 + D-Ribulose 1,5-bisphosphate <=> 3-Phospho-D-glycerate. D-Ribulose 1,5-bisphosphate + CO2 + H2O <=> 2 3-Phospho-D-glycerate (R00024, EC 4.1.1.39). Catalysed by ribulose-bisphosphate carboxylase large chain: rbcL (SYNPCCP_2223); ribulose-bisphosphate carboxylase small chain: rbcS (SYNPCCP_2225).
Step 2: 3-Phospho-D-glycerate <=> 3-Phospho-D-glyceroyl phosphate. ATP + 3-Phospho-D-glycerate <=> ADP + 3-Phospho-D-glyceroyl phosphate (R01512, EC 2.7.2.3). Catalysed by phosphoglycerate kinase: pgk (SYNPCCP_1948).
Step 3: 3-Phospho-D-glyceroyl phosphate <=> D-Glyceraldehyde 3-phosphate. D-Glyceraldehyde 3-phosphate + Orthophosphate + NAD+ <=> 3-Phospho-D-glyceroyl phosphate + NADH + H+ (R01061, EC 1.2.1.12, 1.2.1.59). Catalysed by glyceraldehyde 3-phosphate dehydrogenase (phosphorylating): gap1 (SYNPCCP_1034); glyceraldehyde-3-phosphate dehydrogenase (NAD(P)+) (phosphorylating): gap2 (SYNPCCP_2927). Alternatively: D-Glyceraldehyde 3-phosphate + Orthophosphate + NADP+ <=> 3-Phospho-D-glyceroyl phosphate + NADPH + H+ (R01063, EC 1.2.1.59). Catalysed by glyceraldehyde-3-phosphate dehydrogenase (NAD(P)+) (phosphorylating): gap2.
Step 4: D-Glyceraldehyde 3-phosphate <=> Glycerone phosphate (R01015, EC 5.3.1.1). Catalysed by triosephosphate isomerase (TIM): tpi (SYNPCCP_2178).
Step 5: D-Glyceraldehyde 3-phosphate + Glycerone phosphate <=> D-Fructose 1,6-bisphosphate. D-Fructose 1,6-bisphosphate <=> Glycerone phosphate + D-Glyceraldehyde 3-phosphate (R01068, EC 4.1.2.13). Catalysed by fructose-bisphosphate aldolase, class I: fda (SYNPCCP_1828); fructose-bisphosphate aldolase, class II: fbaA (SYNPCCP_2217).
Step 6: D-Fructose 1,6-bisphosphate <=> D-Fructose 6-phosphate. D-Fructose 1,6-bisphosphate + H2O <=> D-Fructose 6-phosphate + Orthophosphate (R00762, EC 3.1.3.11). Catalysed by fructose-1,6-bisphosphatase I: fbp (SYNPCCP_1843); fructose-1,6-bisphosphatase II / sedoheptulose-1,7-bisphosphatase: glpX (SYNPCCP_1411).
Step 7: D-Fructose 6-phosphate + D-Glyceraldehyde 3-phosphate <=> D-Erythrose 4-phosphate + D-Xylulose 5-phosphate (R01067, EC 2.2.1.1). Catalysed by transketolase: tktA (SYNPCCP_0735).
Step 8: D-Erythrose 4-phosphate + Glycerone phosphate <=> Sedoheptulose 1,7-bisphosphate. Sedoheptulose 1,7-bisphosphate <=> Glycerone phosphate + D-Erythrose 4-phosphate (R01829, EC 4.1.2.13). Catalysed by fructose-bisphosphate aldolase, class I: fda; fructose-bisphosphate aldolase, class II: fbaA.
Step 9: From the product of step 7: D-Erythrose 4-phosphate + D-Fructose 6-phosphate <=> Sedoheptulose 7-phosphate + D-Glyceraldehyde 3-phosphate. Sedoheptulose 7-phosphate + D-Glyceraldehyde 3-phosphate <=> D-Erythrose 4-phosphate + D-Fructose 6-phosphate (R08575, EC 2.2.1.2). Catalysed by transaldolase: talB (SYNPCCP_0236).
Step 10: From the product of step 8: Sedoheptulose 1,7-bisphosphate <=> Sedoheptulose 7-phosphate. Sedoheptulose 1,7-bisphosphate + H2O <=> Sedoheptulose 7-phosphate + Orthophosphate (R01845, EC 3.1.3.11, 3.1.3.37). Catalysed by fructose-1,6-bisphosphatase II / sedoheptulose-1,7-bisphosphatase: glpX.
Step 11: Sedoheptulose 7-phosphate + D-Glyceraldehyde 3-phosphate <=> D-Ribose 5-phosphate + D-Xylulose 5-phosphate (R01641, EC 2.2.1.1). Catalysed by transketolase: tktA.
Step 12: D-Ribose 5-phosphate <=> D-Ribulose 5-phosphate (R01056, EC 5.3.1.6). Catalysed by ribose 5-phosphate isomerase A: rpiA (SYNPCCP_2448); ribose 5-phosphate isomerase B: rpiB (SYNPCCP_1752).
Step 13: From the product of step 11: D-Xylulose 5-phosphate <=> D-Ribulose 5-phosphate. D-Ribulose 5-phosphate <=> D-Xylulose 5-phosphate (R01529, EC 5.1.3.1). Catalysed by ribulose-phosphate 3-epimerase: cfxE (SYNPCCP_1561).
Step 14: D-Ribulose 5-phosphate <=> D-Ribulose 1,5-bisphosphate. ATP + D-Ribulose 5-phosphate <=> ADP + D-Ribulose 1,5-bisphosphate (R01523, EC 2.7.1.19). Catalysed by phosphoribulokinase: prk (SYNPCCP_1882).

Reaction sequence 2:
Step 1: beta-D-Glucose 6-phosphate <=> D-Glucono-1,5-lactone 6-phosphate. beta-D-Glucose 6-phosphate + NADP+ <=> D-Glucono-1,5-lactone 6-phosphate + NADPH + H+ (R02736, EC 1.1.1.363, 1.1.1.49). Catalysed by glucose-6-phosphate 1-dehydrogenase: zwf (SYNPCCP_0876). Alternatively: beta-D-Glucose 6-phosphate + NAD+ <=> D-Glucono-1,5-lactone 6-phosphate + NADH + H+ (R10907, EC 1.1.1.363). Catalysed by glucose-6-phosphate 1-dehydrogenase: zwf.
Step 2: D-Glucono-1,5-lactone 6-phosphate <=> 6-Phospho-D-gluconate. D-Glucono-1,5-lactone 6-phosphate + H2O <=> 6-Phospho-D-gluconate (R02035, EC 3.1.1.31). Catalysed by 6-phosphogluconolactonase: pgl (SYNPCCP_3020).
Step 3: 6-Phospho-D-gluconate <=> D-Ribulose 5-phosphate. 6-Phospho-D-gluconate + NADP+ <=> D-Ribulose 5-phosphate + CO2 + NADPH + H+ (R01528, EC 1.1.1.44). Catalysed by 6-phosphogluconate dehydrogenase: gnd (SYNPCCP_2139). Alternatively: 6-Phospho-D-gluconate + NAD+ <=> D-Ribulose 5-phosphate + CO2 + NADH + H+ (R10221, EC 1.1.1.343). Catalysed by 6-phosphogluconate dehydrogenase: gnd.
Step 4: D-Ribulose 5-phosphate <=> D-Xylulose 5-phosphate. Reaction R01529 (cfxE), as in step 13 of reaction sequence 1.
Step 5: From the product of step 3: D-Ribulose 5-phosphate <=> D-Ribose 5-phosphate. Reaction R01056 (rpiA, rpiB), as in step 12 of reaction sequence 1.
Step 6: D-Ribose 5-phosphate + D-Xylulose 5-phosphate <=> Sedoheptulose 7-phosphate + D-Glyceraldehyde 3-phosphate. Reaction R01641 (tktA), as in step 11 of reaction sequence 1.
Step 7: Sedoheptulose 7-phosphate + D-Glyceraldehyde 3-phosphate <=> D-Erythrose 4-phosphate + D-Fructose 6-phosphate. Reaction R08575 (talB), as in step 9 of reaction sequence 1.
Step 8: D-Erythrose 4-phosphate + D-Xylulose 5-phosphate <=> D-Fructose 6-phosphate + D-Glyceraldehyde 3-phosphate. Reaction R01067 (tktA), as in step 7 of reaction sequence 1.
Step 9: D-Fructose 6-phosphate <=> alpha-D-Glucose 6-phosphate. alpha-D-Glucose 6-phosphate <=> D-Fructose 6-phosphate (R13199, EC 5.3.1.9). Catalysed by glucose-6-phosphate isomerase: pgi (SYNPCCP_1592).
Step 10: alpha-D-Glucose 6-phosphate <=> beta-D-Glucose 6-phosphate (R02739, EC 5.3.1.9). Catalysed by glucose-6-phosphate isomerase: pgi.

Reaction sequence 3:
Step 1: Sulfate <=> Adenylyl sulfate. ATP + Sulfate <=> Diphosphate + Adenylyl sulfate (R00529, EC 2.7.7.4). Catalysed by sulfate adenylyltransferase: met3 (SYNPCCP_1759).
Step 2: Adenylyl sulfate <=> 3'-Phosphoadenylyl sulfate. ATP + Adenylyl sulfate <=> ADP + 3'-Phosphoadenylyl sulfate (R00509, EC 2.7.1.25). Catalysed by adenylylsulfate kinase: cysC (SYNPCCP_0381).
Step 3: 3'-Phosphoadenylyl sulfate <=> Sulfite. Thioredoxin + 3'-Phosphoadenylyl sulfate <=> Thioredoxin disulfide + Sulfite + Adenosine 3',5'-bisphosphate (R02021, EC 1.8.4.8). Catalysed by phosphoadenosine phosphosulfate reductase: cysH (SYNPCCP_0233).
Step 4: Sulfite <=> Hydrogen sulfide. Hydrogen sulfide + 6 Oxidized ferredoxin + 3 H2O <=> Sulfite + 6 Reduced ferredoxin + 6 H+ (R00859, EC 1.8.7.1). Catalysed by sulfite reductase (ferredoxin): sir (SYNPCCP_0293).

Reaction sequence 4:
Step 1: Nitrate <=> Nitrite. Nitrite + H2O + 2 Oxidized ferredoxin <=> Nitrate + 2 Reduced ferredoxin (R00791, EC 1.7.7.2). Catalysed by ferredoxin-nitrate reductase: narB (SYNPCCP_0913).
Step 2: Nitrite <=> Ammonia. Ammonia + 2 H2O + 6 Oxidized ferredoxin <=> Nitrite + 6 Reduced ferredoxin + 6 H+ (R00790, EC 1.7.7.1). Catalysed by ferredoxin-nitrite reductase: nirA (SYNPCCP_2483).

Reaction sequence 5:
Step 1: Acetyl-CoA <=> Acetyl phosphate. Acetyl-CoA + Orthophosphate <=> CoA + Acetyl phosphate (R00230, EC 2.3.1.8). Catalysed by phosphate acetyltransferase: pta (SYNPCCP_1130).
Step 2: Acetyl phosphate <=> Acetate. ATP + Acetate <=> ADP + Acetyl phosphate (R00315, EC 2.7.2.1). Catalysed by acetate kinase: ackA (SYNPCCP_0613).

Reaction sequence 6:
Step 1: Phosphoenolpyruvate + CO2 <=> Oxaloacetate. Orthophosphate + Oxaloacetate <=> H2O + Phosphoenolpyruvate + CO2 (R00345, EC 4.1.1.31). Catalysed by phosphoenolpyruvate carboxylase: ppc (SYNPCCP_1817).
Step 2: Oxaloacetate <=> (S)-Malate. (S)-Malate + NAD+ <=> Oxaloacetate + NADH + H+ (R00342, EC 1.1.1.37). Catalysed by malate dehydrogenase: citH (SYNPCCP_2505).

Reaction sequence 7 (genes listed for only part of it):
Step 1: Acetyl-CoA <=> Pyruvate. 2 Reduced ferredoxin + Acetyl-CoA + CO2 + 2 H+ <=> 2 Oxidized ferredoxin + Pyruvate + CoA (R01196, EC 1.2.7.1). Catalysed by pyruvate-ferredoxin/flavodoxin oxidoreductase: nifJ (SYNPCCP_2809). Alternatively: Pyruvate + CoA + Oxidized flavodoxin <=> Acetyl-CoA + CO2 + Reduced flavodoxin (R10866, EC 1.2.8.1). Catalysed by pyruvate-ferredoxin/flavodoxin oxidoreductase: nifJ.
Step 2: Pyruvate <=> Phosphoenolpyruvate. ATP + Pyruvate + H2O <=> AMP + Phosphoenolpyruvate + Orthophosphate (R00199, EC 2.7.9.2). Catalysed by pyruvate, water dikinase: ppsA (SYNPCCP_2703).
Step 3: Phosphoenolpyruvate <=> Oxaloacetate. Reaction R00345 (ppc), as in step 1 of reaction sequence 6.
Step 4: Oxaloacetate <=> (S)-Malate. Reaction R00342 (citH), as in step 2 of reaction sequence 6.
Step 5: (S)-Malate <=> Fumarate. (S)-Malate <=> Fumarate + H2O (R01082, EC 4.2.1.2). Catalysed by fumarate hydratase, class II: fumC (SYNPCCP_2233).
Step 6: Fumarate <=> Succinate. Quinone + Succinate <=> Hydroquinone + Fumarate (R02164, EC 1.3.5.1). Catalysed by succinate dehydrogenase flavoprotein subunit: frdA (SYNPCCP_0944); succinate dehydrogenase iron-sulfur subunit: sdhB (SYNPCCP_1194), sdhB (SYNPCCP_2569); succinate dehydrogenase cytochrome b subunit: hdrB (SYNPCCP_2455).
Step 7: Succinate <=> Succinyl-CoA. ATP + Succinate + CoA <=> ADP + Orthophosphate + Succinyl-CoA (R00405, EC 6.2.1.5). Catalysed by succinyl-CoA synthetase alpha subunit: sucD (SYNPCCP_1804); succinyl-CoA synthetase beta subunit: sucC (SYNPCCP_0368).
Step 8: Succinyl-CoA <=> 2-Oxoglutarate. Reaction R01197. No gene is listed for this step.
Step 9: 2-Oxoglutarate <=> Isocitrate. Isocitrate + NADP+ <=> 2-Oxoglutarate + CO2 + NADPH + H+ (R00267, EC 1.1.1.42). Catalysed by isocitrate dehydrogenase: icd (SYNPCCP_0259).
Step 10: Isocitrate <=> cis-Aconitate. Isocitrate <=> cis-Aconitate + H2O (R01900, EC 4.2.1.3). Catalysed by aconitate hydratase 2 / 2-methylisocitrate dehydratase: slr0665 (SYNPCCP_2983).
Step 11: cis-Aconitate <=> Citrate. Citrate <=> cis-Aconitate + H2O (R01325, EC 4.2.1.3). Catalysed by aconitate hydratase 2 / 2-methylisocitrate dehydratase: slr0665.
Step 12: Citrate <=> (3S)-Citryl-CoA. Reaction R01322. No gene is listed for this step.
Step 13: (3S)-Citryl-CoA <=> Oxaloacetate + Acetyl-CoA. Reaction R00354. No gene is listed for this step.

Further reactions:
* Acetyl-CoA <=> Malonyl-CoA. ATP + Acetyl-CoA + HCO3- <=> ADP + Orthophosphate + Malonyl-CoA (R00742, EC 6.4.1.2). Catalysed by acetyl-CoA carboxylase, biotin carboxylase subunit: accC (SYNPCCP_2333); acetyl-CoA carboxylase carboxyl transferase subunit alpha: accA (SYNPCCP_3046); acetyl-CoA carboxylase carboxyl transferase subunit beta: accD (SYNPCCP_2126); acetyl-CoA carboxylase biotin carboxyl carrier protein: accB (SYNPCCP_2286).
* Acetoacetyl-CoA <=> Acetyl-CoA. 2 Acetyl-CoA <=> CoA + Acetoacetyl-CoA (R00238, EC 2.3.1.9). Catalysed by acetyl-CoA C-acetyltransferase: thl (SYNPCCP_1305).
* Acetoacetyl-CoA <=> (R)-3-Hydroxybutanoyl-CoA. (R)-3-Hydroxybutanoyl-CoA + NADP+ <=> Acetoacetyl-CoA + NADPH + H+ (R01977, EC 1.1.1.36). Catalysed by acetoacetyl-CoA reductase: fabG (SYNPCCP_1306).
* Oxaloacetate + Acetyl-CoA <=> Citrate. Citrate + CoA <=> Acetyl-CoA + H2O + Oxaloacetate (R00351, EC 2.3.3.1, 2.3.3.5). Catalysed by citrate synthase: gltA (SYNPCCP_2296).
* Isocitrate <=> Oxalosuccinate. Isocitrate + NADP+ <=> Oxalosuccinate + NADPH + H+ (R01899, EC 1.1.1.42). Catalysed by isocitrate dehydrogenase: icd.
* Oxalosuccinate <=> 2-Oxoglutarate. Oxalosuccinate <=> 2-Oxoglutarate + CO2 (R00268, EC 1.1.1.42). Catalysed by isocitrate dehydrogenase: icd.
* 2-Oxoglutarate <=> L-Glutamate. L-Glutamate + NADP+ + H2O <=> 2-Oxoglutarate + Ammonia + NADPH + H+ (R00248, EC 1.4.1.13, 1.4.1.4). Catalysed by glutamate dehydrogenase (NADP+): gdhA (SYNPCCP_2791); glutamate synthase (NADPH) small chain: gltD (SYNPCCP_0201).
* 5-Oxopentanoate <=> Glutarate. 5-Oxopentanoate + NAD+ + H2O <=> Glutarate + NADH + H+ (R02401, EC 1.2.1.20). Catalysed by succinate-semialdehyde dehydrogenase / glutarate-semialdehyde dehydrogenase: gabD (SYNPCCP_2124).
* (S)-2-Hydroxyglutarate <=> 2-Oxoglutarate. (S)-2-Hydroxyglutarate + Quinone <=> 2-Oxoglutarate + Hydroquinone (R12217, EC 1.1.5.13). Catalysed by (S)-2-hydroxyglutarate dehydrogenase: sll1495 (SYNPCCP_2992).
* Glycine <=> L-Serine. 5,10-Methylenetetrahydrofolate + Glycine + H2O <=> Tetrahydrofolate + L-Serine (R00945, EC 2.1.2.1). Catalysed by glycine hydroxymethyltransferase: gylA (SYNPCCP_0549).
* D-Glycerate <=> 2-Phospho-D-glycerate. D-Glycerate + ATP <=> 2-Phospho-D-glycerate + ADP (R08572, EC 2.7.1.165). Catalysed by glycerate 2-kinase: slr1840 (SYNPCCP_0873).
* 2-Phospho-D-glycerate <=> Phosphoenolpyruvate. 2-Phospho-D-glycerate <=> Phosphoenolpyruvate + H2O (R00658, EC 4.2.1.11). Catalysed by enolase 1/2/3: eno (SYNPCCP_3041).
* Acetate <=> Acetyl-CoA. ATP + Acetate + CoA <=> AMP + Diphosphate + Acetyl-CoA (R00235, EC 6.2.1.1). Catalysed by acetyl-CoA synthetase: acs (SYNPCCP_2534).
* 10-Formyltetrahydrofolate <=> 5,10-Methenyltetrahydrofolate. 5,10-Methenyltetrahydrofolate + H2O <=> 10-Formyltetrahydrofolate + H+ (R01655, EC 3.5.4.9). Catalysed by methylenetetrahydrofolate dehydrogenase (NADP+) / methenyltetrahydrofolate cyclohydrolase: folD (SYNPCCP_2173).
* 5,10-Methenyltetrahydrofolate <=> 5,10-Methylenetetrahydrofolate. 5,10-Methylenetetrahydrofolate + NADP+ <=> 5,10-Methenyltetrahydrofolate + NADPH (R01220, EC 1.5.1.5). Catalysed by methylenetetrahydrofolate dehydrogenase (NADP+) / methenyltetrahydrofolate cyclohydrolase: folD.
* 5,10-Methylenetetrahydrofolate <=> 5-Methyltetrahydrofolate. 5-Methyltetrahydrofolate + NAD+ <=> 5,10-Methylenetetrahydrofolate + NADH + H+ (R07168, EC 1.5.1.54). Catalysed by methylenetetrahydrofolate reductase (NADH): slr2141 (SYNPCCP_1146).
* 5-Amino-6-(1-D-ribitylamino)uracil <=> 5-Amino-5-(4-hydroxybenzyl)-6-(D-ribitylimino)-5,6-dihydrouracil. 5-Amino-6-(1-D-ribitylamino)uracil + L-Tyrosine + S-Adenosyl-L-methionine <=> 5-Amino-5-(4-hydroxybenzyl)-6-(D-ribitylimino)-5,6-dihydrouracil + Iminoglycine + L-Methionine + 5'-Deoxyadenosine (R12161, EC 2.5.1.147). Catalysed by 5-amino-6-(D-ribitylamino)uracil---L-tyrosine 4-hydroxyphenyl transferase: cofH (SYNPCCP_0250).
* 5-Amino-5-(4-hydroxybenzyl)-6-(D-ribitylimino)-5,6-dihydrouracil <=> 7,8-Didemethyl-8-hydroxy-5-deazariboflavin. 5-Amino-5-(4-hydroxybenzyl)-6-(D-ribitylimino)-5,6-dihydrouracil + S-Adenosyl-L-methionine <=> 7,8-Didemethyl-8-hydroxy-5-deazariboflavin + Ammonia + L-Methionine + 5'-Deoxyadenosine (R12162, EC 4.3.1.32). Catalysed by 7,8-didemethyl-8-hydroxy-5-deazariboflavin synthase: cofG (SYNPCCP_0642).
* (2R)-O-Phospho-3-sulfolactate <=> (2R)-3-Sulfolactate. (2R)-O-Phospho-3-sulfolactate + H2O <=> (2R)-3-Sulfolactate + Orthophosphate (R05789, EC 3.1.3.71). Catalysed by 2-phosphosulfolactate phosphatase: comB (SYNPCCP_1331).
* (2R)-3-Sulfolactate <=> 3-Sulfopyruvate. (2R)-3-Sulfolactate + NAD+ <=> 3-Sulfopyruvate + NADH + H+ (R07136, EC 1.1.1.37). Catalysed by malate dehydrogenase: citH.
* L-Aspartate <=> 4-Phospho-L-aspartate. ATP + L-Aspartate <=> ADP + 4-Phospho-L-aspartate (R00480, EC 2.7.2.4). Catalysed by aspartate kinase: lysC (SYNPCCP_2970).
* 4-Phospho-L-aspartate <=> L-Aspartate 4-semialdehyde. L-Aspartate 4-semialdehyde + Orthophosphate + NADP+ <=> 4-Phospho-L-aspartate + NADPH + H+ (R02291, EC 1.2.1.11). Catalysed by aspartate-semialdehyde dehydrogenase: asd (SYNPCCP_2904).
* 2-Dehydro-3-deoxy-6-phospho-D-gluconate <=> Pyruvate + D-Glyceraldehyde 3-phosphate. 2-Dehydro-3-deoxy-6-phospho-D-gluconate <=> D-Glyceraldehyde 3-phosphate + Pyruvate (R05605, EC 4.1.2.14). Catalysed by 2-dehydro-3-deoxyphosphogluconate aldolase / (4S)-4-hydroxy-2-oxoglutarate aldolase: eda (SYNPCCP_2668).
* D-Fructose 6-phosphate <=> D-Fructose 1,6-bisphosphate. ATP + D-Fructose 6-phosphate <=> ADP + D-Fructose 1,6-bisphosphate (R00756, EC 2.7.1.11). Catalysed by ATP-dependent phosphofructokinase / diphosphate-dependent phosphofructokinase: pfkA (SYNPCCP_0269), pfkA (SYNPCCP_2805).
* (Z)-But-2-ene-1,2,3-tricarboxylate <=> (2S,3R)-3-Hydroxybutane-1,2,3-tricarboxylate. (2S,3R)-3-Hydroxybutane-1,2,3-tricarboxylate <=> (Z)-But-2-ene-1,2,3-tricarboxylate + H2O (R04425, EC 4.2.1.99). Catalysed by aconitate hydratase 2 / 2-methylisocitrate dehydratase: slr0665.
* Nitric oxide <=> Nitrous oxide. 2 Nitric oxide + 2 Ferrocytochrome c + 2 H+ <=> Nitrous oxide + 2 Ferricytochrome c + H2O (R00294, EC 1.7.2.5). Catalysed by nitric oxide reductase subunit B: norB (SYNPCCP_3087).
* Acetaldehyde <=> Acetate. Acetaldehyde + NAD+ + H2O <=> Acetate + NADH + H+ (R00710, EC 1.2.1.3). Catalysed by aldehyde dehydrogenase (NAD+): slr0091 (SYNPCCP_2600).
* Glycolate <=> Glyoxylate. Glycolate + Oxygen <=> Glyoxylate + Hydrogen peroxide (R00475, EC 1.1.3.15). Catalysed by glycolate dehydrogenase FAD-linked subunit: glcD (SYNPCCP_2290); glycolate dehydrogenase FAD-binding subunit: glcE (SYNPCCP_0281); glycolate dehydrogenase iron-sulfur subunit: glcF (SYNPCCP_0570).
* Glycolate <=> Glyoxylate. Glycolate + Acceptor <=> Glyoxylate + Reduced acceptor (R00476, EC 1.1.99.14). Catalysed by glycolate dehydrogenase FAD-linked subunit: glcD; glycolate dehydrogenase FAD-binding subunit: glcE; glycolate dehydrogenase iron-sulfur subunit: glcF.
* Pyruvate <=> Phosphoenolpyruvate. ATP + Pyruvate <=> ADP + Phosphoenolpyruvate (R00200, EC 2.7.1.40). Catalysed by pyruvate kinase: pykF (SYNPCCP_0999), pykF (SYNPCCP_2657).
* Pyruvate <=> Acetyl-CoA. Pyruvate + CoA + NAD+ <=> Acetyl-CoA + CO2 + NADH + H+ (R00209, EC 1.2.1.104). Catalysed by pyruvate dehydrogenase E1 component subunit alpha: slr1934 (SYNPCCP_2019); pyruvate dehydrogenase E1 component subunit beta: pdhB (SYNPCCP_0870); dihydrolipoyl dehydrogenase: phdD (SYNPCCP_0179); pyruvate dehydrogenase E2 component (dihydrolipoyllysine-residue acetyltransferase): odhB (SYNPCCP_2041).
* Succinate semialdehyde <=> Succinate. Succinate semialdehyde + NAD+ + H2O <=> Succinate + NADH + H+ (R00713, EC 1.2.1.16). Catalysed by succinate-semialdehyde dehydrogenase / glutarate-semialdehyde dehydrogenase: gabD.
* Succinate semialdehyde <=> Succinate. Succinate semialdehyde + NADP+ + H2O <=> Succinate + NADPH + H+ (R00714, EC 1.2.1.16, 1.2.1.79). Catalysed by succinate-semialdehyde dehydrogenase / glutarate-semialdehyde dehydrogenase: gabD.
* L-Glutamate <=> L-Glutamine. 2 L-Glutamate + 2 Oxidized ferredoxin <=> L-Glutamine + 2-Oxoglutarate + 2 Reduced ferredoxin + 2 H+ (R00021, EC 1.4.7.1). Catalysed by glutamate synthase (ferredoxin): gltB (SYNPCCP_0442), gltB (SYNPCCP_2987).
* L-Glutamate <=> L-Glutamine. 2 L-Glutamate + NADP+ <=> L-Glutamine + 2-Oxoglutarate + NADPH + H+ (R00114, EC 1.4.1.13). Catalysed by glutamate synthase (NADPH) small chain: gltD.
* 2-Oxoglutarate <=> Succinyl-CoA. 2-Oxoglutarate + CoA + NAD+ <=> Succinyl-CoA + CO2 + NADH + H+ (R08549, EC 1.2.1.105). Catalysed by dihydrolipoyl dehydrogenase: phdD.
* L-Glutamate <=> 4-Aminobutanoate. L-Glutamate <=> 4-Aminobutanoate + CO2 (R00261, EC 4.1.1.15). Catalysed by glutamate decarboxylase: gad (SYNPCCP_0488).
* L-Glutamate <=> L-Glutamyl-tRNA(Glu). tRNA(Glu) + L-Glutamate + ATP <=> L-Glutamyl-tRNA(Glu) + Diphosphate + AMP (R05578, EC 6.1.1.17). Catalysed by glutamyl-tRNA synthetase: gltX (SYNPCCP_2464).
* L-Glutamyl-tRNA(Glu) <=> (S)-4-Amino-5-oxopentanoate. L-Glutamyl-tRNA(Glu) + NADPH + H+ <=> (S)-4-Amino-5-oxopentanoate + tRNA(Glu) + NADP+ (R04109, EC 1.2.1.70). Catalysed by glutamyl-tRNA reductase: hemA (SYNPCCP_1161).
* (S)-4-Amino-5-oxopentanoate <=> 5-Aminolevulinate. 5-Aminolevulinate <=> (S)-4-Amino-5-oxopentanoate (R02272, EC 5.4.3.8). Catalysed by glutamate-1-semialdehyde 2,1-aminomutase: hemL (SYNPCCP_2218).
* 5-Aminolevulinate <=> Porphobilinogen. 2 5-Aminolevulinate <=> Porphobilinogen + 2 H2O (R00036, EC 4.2.1.24). Catalysed by porphobilinogen synthase: hemB (SYNPCCP_1490).
* Porphobilinogen <=> Hydroxymethylbilane. 4 Porphobilinogen + H2O <=> Hydroxymethylbilane + 4 Ammonia (R00084, EC 2.5.1.61). Catalysed by hydroxymethylbilane synthase: hemC (SYNPCCP_1128).
* Hydroxymethylbilane <=> Uroporphyrinogen III. Hydroxymethylbilane <=> Uroporphyrinogen III + H2O (R03165, EC 4.2.1.75). Catalysed by uroporphyrinogen III methyltransferase / synthase: hemD (SYNPCCP_2098).
* Uroporphyrinogen III <=> Precorrin 2. 2 S-Adenosyl-L-methionine + Uroporphyrinogen III <=> 2 S-Adenosyl-L-homocysteine + Precorrin 2 (R03194, EC 2.1.1.107). Catalysed by uroporphyrin-III C-methyltransferase: cobA (SYNPCCP_2429); uroporphyrinogen III methyltransferase / synthase: hemD.
* 3-Phospho-D-glycerate <=> 3-Phosphonooxypyruvate. 3-Phospho-D-glycerate + NAD+ <=> 3-Phosphonooxypyruvate + NADH + H+ (R01513, EC 1.1.1.95). Catalysed by D-3-phosphoglycerate dehydrogenase / 2-oxoglutarate reductase: serA (SYNPCCP_1301).
* D-Fructose 6-phosphate <=> D-Erythrose 4-phosphate. D-Fructose 6-phosphate + Orthophosphate <=> Acetyl phosphate + D-Erythrose 4-phosphate + H2O (R00761, EC 4.1.2.22). Catalysed by xylulose-5-phosphate/fructose-6-phosphate phosphoketolase: slr0453 (SYNPCCP_3100).
* D-Fructose 6-phosphate <=> D-Fructose 1,6-bisphosphate. Diphosphate + D-Fructose 6-phosphate <=> Orthophosphate + D-Fructose 1,6-bisphosphate (R00764, EC 2.7.1.90). Catalysed by ATP-dependent phosphofructokinase / diphosphate-dependent phosphofructokinase: pfkA.
* D-Ribose 5-phosphate <=> 5-Phospho-alpha-D-ribose 1-diphosphate. ATP + D-Ribose 5-phosphate <=> AMP + 5-Phospho-alpha-D-ribose 1-diphosphate (R01049, EC 2.7.6.1). Catalysed by ribose-phosphate pyrophosphokinase: prsA (SYNPCCP_2640).
* L-Serine <=> O-Acetyl-L-serine. L-Serine + Acetyl-CoA <=> O-Acetyl-L-serine + CoA (R00586, EC 2.3.1.30). Catalysed by serine O-acetyltransferase: cysE (SYNPCCP_1591).
* Hydrogen sulfide + O-Acetyl-L-serine <=> Acetate + L-Cysteine. O-Acetyl-L-serine + Hydrogen sulfide <=> L-Cysteine + Acetate (R00897, EC 2.5.1.47). Catalysed by cysteine synthase: cysM (SYNPCCP_0086), cysK (SYNPCCP_0875).
* L-Serine <=> 5,10-Methylenetetrahydromethanopterin. L-Serine + 5,6,7,8-Tetrahydromethanopterin <=> 5,10-Methylenetetrahydromethanopterin + Glycine + H2O (R09099, EC 2.1.2.1). Catalysed by glycine hydroxymethyltransferase: gylA.
* 2-Phospho-D-glycerate <=> 3-Phospho-D-glycerate (R01518, EC 5.4.2.12). Catalysed by 2,3-bisphosphoglycerate-independent phosphoglycerate mutase: yibO (SYNPCCP_2038).
* alpha-D-Glucose 6-phosphate <=> beta-D-Fructose 6-phosphate (R02740, EC 5.3.1.9). Catalysed by glucose-6-phosphate isomerase: pgi.
* 4-Hydroxybenzoate <=> Phenol. 4-Hydroxybenzoate <=> Phenol + CO2 (R01238, EC 4.1.1.61). Catalysed by flavin prenyltransferase: ubiX (SYNPCCP_0182).
* 2,3-Dihydroxybenzoate <=> Catechol. 2,3-Dihydroxybenzoate <=> Catechol + CO2 (R00821, EC 4.1.1.46). Catalysed by 2,3-dihydroxybenzoate decarboxylase: slr0619 (SYNPCCP_2654).
* S-(Hydroxymethyl)glutathione <=> S-Formylglutathione. S-(Hydroxymethyl)glutathione + NAD+ <=> S-Formylglutathione + NADH + H+ (R06983, EC 1.1.1.284). Catalysed by S-(hydroxymethyl)glutathione dehydrogenase / alcohol dehydrogenase: sll0990 (SYNPCCP_0589).
* S-Formylglutathione <=> Formate. S-Formylglutathione + H2O <=> Formate + Glutathione (R00527, EC 3.1.2.12). Catalysed by S-formylglutathione hydrolase: sll0992 (SYNPCCP_0588).
* L-Aspartate 4-semialdehyde <=> (2S,4S)-4-Hydroxy-2,3,4,5-tetrahydrodipicolinate. L-Aspartate 4-semialdehyde + Pyruvate <=> (2S,4S)-4-Hydroxy-2,3,4,5-tetrahydrodipicolinate + H2O (R10147, EC 4.3.3.7). Catalysed by 4-hydroxy-tetrahydrodipicolinate synthase: dapA (SYNPCCP_2905).
* Urea <=> HCO3- + Ammonia. Urea + 2 H2O <=> HCO3- + 2 Ammonia (R13420, EC 3.5.1.5). Catalysed by urease subunit alpha: ureC (SYNPCCP_0507); urease subunit beta: ureB (SYNPCCP_1910); urease subunit gamma: ureA (SYNPCCP_1273).
* Ammonia <=> L-Glutamine. ATP + L-Glutamate + Ammonia <=> ADP + Orthophosphate + L-Glutamine (R00253, EC 6.3.1.2). Catalysed by glutamine synthetase: glnA (SYNPCCP_0479), glnN (SYNPCCP_1937).
* Acrylic acid <=> Acrylamide. Acrylic acid + Ammonia <=> Acrylamide + H2O (R05551, EC 3.5.1.4). Catalysed by amidase: nylA (SYNPCCP_2560).
* Sulfate <=> Adenylyl sulfate. ADP + Sulfate <=> Orthophosphate + Adenylyl sulfate (R00530, EC 2.7.7.5). Catalysed by sulfate adenylyltransferase (ADP) / ATP adenylyltransferase: sll0509 (SYNPCCP_2860).
* 3'-Phosphoadenylyl sulfate <=> Adenylyl sulfate. 3'-Phosphoadenylyl sulfate + H2O <=> Adenylyl sulfate + Orthophosphate (R00508, EC 3.1.3.7). Catalysed by 3'(2'), 5'-bisphosphate nucleotidase: cysQ (SYNPCCP_2897).
* Hydrogen sulfide <=> Polysulfide. n Hydrogen sulfide + n Quinone <=> Polysulfide + n Hydroquinone (R10152, EC 1.8.5.4). Catalysed by sulfide:quinone oxidoreductase: slr0876 (SYNPCCP_1021).
* Carbamoyl phosphate <=> Ammonia + CO2. ATP + Ammonia + HCO3- <=> ADP + Carbamoyl phosphate + H2O (R00150, EC 2.7.2.2). Catalysed by carbamate kinase: arcC (SYNPCCP_3145).
* D-Glucose 1-phosphate <=> UDP-glucose. UTP + D-Glucose 1-phosphate <=> Diphosphate + UDP-glucose (R00289, EC 2.7.7.9). Catalysed by UTP---glucose-1-phosphate uridylyltransferase: sll1558 (SYNPCCP_1803).
* UDP-glucose <=> UDP-glucuronate. UDP-glucose + H2O + 2 NAD+ <=> UDP-glucuronate + 2 NADH + 2 H+ (R00286, EC 1.1.1.22). Catalysed by UDPglucose 6-dehydrogenase: slr1299 (SYNPCCP_0273).
* (R)-Lactate <=> Pyruvate. (R)-Lactate + NAD+ <=> Pyruvate + NADH + H+ (R00704, EC 1.1.1.28). Catalysed by D-lactate dehydrogenase: ddh (SYNPCCP_2988).
* Ethanol <=> Acetaldehyde. Ethanol + NADP+ <=> Acetaldehyde + NADPH + H+ (R00746, EC 1.1.1.2). Catalysed by alcohol dehydrogenase (NADP+): slr0942 (SYNPCCP_1827); alcohol/geraniol dehydrogenase (NADP+): slr1192 (SYNPCCP_3132).
* Ethanol <=> Acetaldehyde. Ethanol + NAD+ <=> Acetaldehyde + NADH + H+ (R00754, EC 1.1.1.1). Catalysed by S-(hydroxymethyl)glutathione dehydrogenase / alcohol dehydrogenase: sll0990.
* D-Fructose 1-phosphate <=> Glycerone phosphate. D-Fructose 1-phosphate <=> Glycerone phosphate + D-Glyceraldehyde (R02568, EC 4.1.2.13). Catalysed by fructose-bisphosphate aldolase, class I: fda; fructose-bisphosphate aldolase, class II: fbaA.
* beta-D-Glucose <=> D-Glucono-1,5-lactone. beta-D-Glucose + NAD+ <=> D-Glucono-1,5-lactone + NADH + H+ (R01520, EC 1.1.1.47). Catalysed by glucose 1-dehydrogenase: gdh (SYNPCCP_1153).
* beta-D-Glucose <=> D-Glucono-1,5-lactone. beta-D-Glucose + NADP+ <=> D-Glucono-1,5-lactone + NADPH + H+ (R01521, EC 1.1.1.47). Catalysed by glucose 1-dehydrogenase: gdh.
* beta-D-Glucose <=> beta-D-Glucose 6-phosphate. ATP + beta-D-Glucose <=> ADP + beta-D-Glucose 6-phosphate (R01600, EC 2.7.1.2). Catalysed by glucokinase: glk (SYNPCCP_2647); glucokinase: xylR (SYNPCCP_2066).
* alpha-D-Glucose <=> alpha-D-Glucose 6-phosphate. ATP + alpha-D-Glucose <=> ADP + alpha-D-Glucose 6-phosphate (R01786, EC 2.7.1.2). Catalysed by glucokinase: glk; glucokinase: xylR.
* D-Glucose 1-phosphate <=> alpha-D-Glucose 6-phosphate (R00959, EC 5.4.2.2). Catalysed by phosphoglucomutase: pgm (SYNPCCP_3051).
* Pyridoxine <=> Pyridoxal. Pyridoxine + NADP+ <=> Pyridoxal + NADPH + H+ (R01708, EC 1.1.1.65). Catalysed by pyridoxine 4-dehydrogenase: slr1503 (SYNPCCP_1428).
* Pyridoxamine <=> Pyridoxal. Pyridoxamine + H2O + Oxygen <=> Pyridoxal + Ammonia + Hydrogen peroxide (R01710, EC 1.4.3.5). Catalysed by pyridoxamine 5'-phosphate oxidase: pdxH (SYNPCCP_1727).
* Pyridoxine <=> Pyridoxal. Pyridoxine + Oxygen <=> Pyridoxal + Hydrogen peroxide (R01711, EC 1.4.3.5). Catalysed by pyridoxamine 5'-phosphate oxidase: pdxH.
* L-Homoserine <=> O-Phospho-L-homoserine. ATP + L-Homoserine <=> ADP + O-Phospho-L-homoserine (R01771, EC 2.7.1.39). Catalysed by homoserine kinase: thrB (SYNPCCP_1114).
* O-Phospho-L-homoserine <=> L-Threonine. O-Phospho-L-homoserine + H2O <=> L-Threonine + Orthophosphate (R01466, EC 4.2.3.1). Catalysed by threonine synthase: thrC (SYNPCCP_1181), thrC (SYNPCCP_1706).
* L-Homoserine <=> L-Aspartate 4-semialdehyde. L-Homoserine + NAD+ <=> L-Aspartate 4-semialdehyde + NADH + H+ (R01773, EC 1.1.1.3). Catalysed by homoserine dehydrogenase: thrA (SYNPCCP_2360).
* L-Homoserine <=> L-Aspartate 4-semialdehyde. L-Homoserine + NADP+ <=> L-Aspartate 4-semialdehyde + NADPH + H+ (R01775, EC 1.1.1.3). Catalysed by homoserine dehydrogenase: thrA.
* 6-Hydroxyhexanoic acid <=> Adipate semialdehyde. 6-Hydroxyhexanoic acid + NADP+ <=> Adipate semialdehyde + NADPH + H+ (R05231, EC 1.1.1.2). Catalysed by alcohol dehydrogenase (NADP+): slr0942.
* LL-2,6-Diaminoheptanedioate <=> meso-2,6-Diaminoheptanedioate (R02735, EC 5.1.1.7). Catalysed by diaminopimelate epimerase: dapF (SYNPCCP_3077).
* meso-2,6-Diaminoheptanedioate <=> L-Lysine. meso-2,6-Diaminoheptanedioate <=> L-Lysine + CO2 (R00451, EC 4.1.1.20). Catalysed by diaminopimelate decarboxylase: lysA (SYNPCCP_2866).
* Vanillate <=> 5-Carboxyvanillic acid. 5-Carboxyvanillic acid <=> Vanillate + CO2 (R09278). Catalysed by 5-carboxyvanillate decarboxylase: slr0619.
* 2-Carboxy-2,5-dihydro-5-oxofuran-2-acetate <=> 2-Oxo-2,3-dihydrofuran-5-acetate. 2-Carboxy-2,5-dihydro-5-oxofuran-2-acetate <=> 2-Oxo-2,3-dihydrofuran-5-acetate + CO2 (R03470, EC 4.1.1.44). Catalysed by 4-carboxymuconolactone decarboxylase: slr1853 (SYNPCCP_1073).
* D-Allose 6-phosphate <=> D-Allulose 6-phosphate (R09030, EC 5.3.1.6). Catalysed by ribose 5-phosphate isomerase B: rpiB.
* Geraniol <=> Geranial. Geraniol + NADP+ <=> Geranial + NADPH + H+ (R03581, EC 1.1.1.183). Catalysed by alcohol/geraniol dehydrogenase (NADP+): slr1192.
* 2,3,4,5-Tetrahydrodipicolinate <=> (2S,4S)-4-Hydroxy-2,3,4,5-tetrahydrodipicolinate. 2,3,4,5-Tetrahydrodipicolinate + NAD+ + H2O <=> (2S,4S)-4-Hydroxy-2,3,4,5-tetrahydrodipicolinate + NADH + H+ (R04198, EC 1.17.1.8). Catalysed by 4-hydroxy-tetrahydrodipicolinate reductase: dapB (SYNPCCP_0066).
* 2,3,4,5-Tetrahydrodipicolinate <=> (2S,4S)-4-Hydroxy-2,3,4,5-tetrahydrodipicolinate. 2,3,4,5-Tetrahydrodipicolinate + NADP+ + H2O <=> (2S,4S)-4-Hydroxy-2,3,4,5-tetrahydrodipicolinate + NADPH + H+ (R04199, EC 1.17.1.8). Catalysed by 4-hydroxy-tetrahydrodipicolinate reductase: dapB.
* Protoanemonin <=> cis-Acetylacrylate. Protoanemonin + H2O <=> cis-Acetylacrylate (R05510, EC 3.1.1.45). Catalysed by carboxymethylenebutenolidase: clcD (SYNPCCP_0614).
* N-Succinyl-LL-2,6-diaminoheptanedioate <=> N-Succinyl-2-L-amino-6-oxoheptanedioate. N-Succinyl-LL-2,6-diaminoheptanedioate + 2-Oxoglutarate <=> N-Succinyl-2-L-amino-6-oxoheptanedioate + L-Glutamate (R04475, EC 2.6.1.17). Catalysed by acetylornithine/N-succinyldiaminopimelate aminotransferase: argD (SYNPCCP_0584).
* cis-4-Carboxymethylenebut-2-en-4-olide <=> 2-Maleylacetate. cis-4-Carboxymethylenebut-2-en-4-olide + H2O <=> 2-Maleylacetate (R03893, EC 3.1.1.45). Catalysed by carboxymethylenebutenolidase: clcD.
* Chloroacetaldehyde <=> Chloroacetic acid. Chloroacetaldehyde + NAD+ + H2O <=> Chloroacetic acid + NADH + H+ (R05286, EC 1.2.1.3). Catalysed by aldehyde dehydrogenase (NAD+): slr0091.
* trans-3-Chloro-2-propene-1-ol <=> trans-3-Chloroallyl aldehyde. trans-3-Chloro-2-propene-1-ol + NAD+ <=> trans-3-Chloroallyl aldehyde + NADH + H+ (R05233, EC 1.1.1.1). Catalysed by S-(hydroxymethyl)glutathione dehydrogenase / alcohol dehydrogenase: sll0990.
* trans-3-Chloroallyl aldehyde <=> trans-3-Chloroacrylic acid. trans-3-Chloroallyl aldehyde + H2O <=> trans-3-Chloroacrylic acid + 2 H+ (R05237, EC 1.2.1.3). Catalysed by aldehyde dehydrogenase (NAD+): slr0091.
* cis-3-Chloro-2-propene-1-ol <=> cis-3-Chloroallyl aldehyde. cis-3-Chloro-2-propene-1-ol + NAD+ <=> cis-3-Chloroallyl aldehyde + NADH + H+ (R05234, EC 1.1.1.1). Catalysed by S-(hydroxymethyl)glutathione dehydrogenase / alcohol dehydrogenase: sll0990.
* cis-3-Chloroallyl aldehyde <=> cis-3-Chloroacrylic acid. cis-3-Chloroallyl aldehyde + H2O <=> cis-3-Chloroacrylic acid + 2 H+ (R05238, EC 1.2.1.3). Catalysed by aldehyde dehydrogenase (NAD+): slr0091.
* cis-2-Chloro-4-carboxymethylenebut-2-en-1,4-olide <=> 2-Chloromaleylacetate. cis-2-Chloro-4-carboxymethylenebut-2-en-1,4-olide + H2O <=> 2-Chloromaleylacetate (R05511, EC 3.1.1.45). Catalysed by carboxymethylenebutenolidase: clcD.
* trans-4-Carboxymethylenebut-2-en-4-olide <=> 2-Maleylacetate. trans-4-Carboxymethylenebut-2-en-4-olide + H2O <=> 2-Maleylacetate (R06838, EC 3.1.1.45). Catalysed by carboxymethylenebutenolidase: clcD.
* 2,5-Dichloro-carboxymethylenebut-2-en-4-olide <=> 2,5-Dichloro-4-oxohex-2-enedioate. 2,5-Dichloro-carboxymethylenebut-2-en-4-olide + H2O <=> 2,5-Dichloro-4-oxohex-2-enedioate (R06835, EC 3.1.1.45). Catalysed by carboxymethylenebutenolidase: clcD.
* 1-Hydroxymethylnaphthalene <=> 1-Naphthaldehyde. 1-Hydroxymethylnaphthalene + NAD+ <=> 1-Naphthaldehyde + NADH + H+ (R06917, EC 1.1.1.1). Catalysed by S-(hydroxymethyl)glutathione dehydrogenase / alcohol dehydrogenase: sll0990.
* (2-Naphthyl)methanol <=> 2-Naphthaldehyde. (2-Naphthyl)methanol + NAD+ <=> 2-Naphthaldehyde + NADH + H+ (R06927, EC 1.1.1.1). Catalysed by S-(hydroxymethyl)glutathione dehydrogenase / alcohol dehydrogenase: sll0990.
* 2-Phenylacetamide <=> Phenylacetic acid. 2-Phenylacetamide + H2O <=> Phenylacetic acid + Ammonia (R02540, EC 3.5.1.4). Catalysed by amidase: nylA.
* Phenylacetonitrile <=> Phenylacetic acid. Phenylacetonitrile + 2 H2O <=> Phenylacetic acid + Ammonia (R07855, EC 3.5.5.1). Catalysed by nitrilase: merR (SYNPCCP_2752).
* Benzonitrile <=> Benzoate. Benzonitrile + 2 H2O <=> Benzoate + Ammonia (R05591, EC 3.5.5.1). Catalysed by nitrilase: merR.
* Benzamide <=> Benzoate. Benzamide + H2O <=> Benzoate + Ammonia (R05590, EC 3.5.1.4). Catalysed by amidase: nylA.
* Nerol <=> cis-Citral. Nerol + NADP+ <=> cis-Citral + NADPH + H+ (R08083, EC 1.1.1.183). Catalysed by alcohol/geraniol dehydrogenase (NADP+): slr1192.
* 5-Fluoromuconolactone <=> 2-Maleylacetate. 5-Fluoromuconolactone + H2O <=> 2-Maleylacetate + Hydrofluoric acid (R08120, EC 3.1.1.45). Catalysed by carboxymethylenebutenolidase: clcD.
* 4-Fluoromuconolactone <=> 2-Maleylacetate. 4-Fluoromuconolactone + H2O <=> 2-Maleylacetate + Hydrofluoric acid (R08121, EC 3.1.1.45). Catalysed by carboxymethylenebutenolidase: clcD.
* 2,3,5-Trichlorodienelactone <=> 2,3,5-Trichloromaleylacetate. 2,3,5-Trichlorodienelactone + H2O <=> 2,3,5-Trichloromaleylacetate (R09136, EC 3.1.1.45). Catalysed by carboxymethylenebutenolidase: clcD.
* 3-Chloro-2-methyldienelactone <=> 3-Chloro-2-methylmaleylacetate. 3-Chloro-2-methyldienelactone + H2O <=> 3-Chloro-2-methylmaleylacetate (R09220, EC 3.1.1.45). Catalysed by carboxymethylenebutenolidase: clcD.
* 2-Chloro-5-methyl-cis-dienelactone <=> 2-Chloro-5-methylmaleylacetate. 2-Chloro-5-methyl-cis-dienelactone + H2O <=> 2-Chloro-5-methylmaleylacetate (R09222, EC 3.1.1.45). Catalysed by carboxymethylenebutenolidase: clcD.

Name of this pathway: Microbial metabolism in diverse environments - Synechocystis sp. PCC 6803 PCC-P
KEGG pathway syq01120
Class: Pathway map

Modules complete in this genome:
* Pentose phosphate pathway (Pentose phosphate cycle) (M00004)
* Pentose phosphate pathway, oxidative phase, glucose-6P => ribulose-5P (M00006)
* Pentose phosphate pathway, non-oxidative phase, fructose-6P => ribose-5P (M00007)
* Assimilatory sulfate reduction, sulfate => H2S (M00176)
* Assimilatory nitrate reduction, nitrate => ammonia (M00531)
* Phosphate acetyltransferase-acetate kinase pathway, acetyl-CoA => acetate (M00579)
* CAM (Crassulacean acid metabolism), dark (M00168)
* Reductive pentose phosphate cycle (Calvin cycle) (M00165)
